2-Acyl-sn-glycero-3-phosphoethanolamine (N-C18:0) metabolism (SMP0678786)

Organism: Arcobacter butzleri RM4018
Category: Metabolite Pathway / Metabolic
Propagated by homology from SMP0653520

Description:
The metabolism of 1-Acyl-sn-glycero-3-phosphoethanolamine compounds represents a tightly coordinated sequence of biosynthetic and degradative processes that connect lipid metabolism with central carbon pathways such as glycolysis. The pathway typically begins with the formation of glycerol 3-phosphate, generated through the NADPH-dependent reduction of dihydroxyacetone phosphate (DHAP) by glycerol-3-phosphate dehydrogenase, linking the lipid pathway to glycolytic intermediates. This glycerol 3-phosphate then serves as a foundational scaffold for phospholipid biosynthesis. In the first acylation step, glycerol-3-phosphate acyltransferase transfers an acyl group from a corresponding acyl-CoA (such as lauroyl-, myristoyl-, or palmitoyl-CoA) to the sn-1 position, producing a lysophosphatidic acid (LysoPA) species. A second acyl chain, typically unsaturated, is added at the sn-2 position by 1-acylglycerol-3-phosphate O-acyltransferase, forming a fully acylated phosphatidic acid (PA). This PA is then activated by CDP-diglyceride synthetase using cytidine triphosphate (CTP) to yield CDP-diacylglycerol (CDP-DG), a key intermediate in the biosynthesis of phospholipids. Through the action of phosphatidylserine synthase, L-serine is incorporated to form phosphatidylserine (PS), which is subsequently decarboxylated by phosphatidylserine decarboxylase to produce phosphatidylethanolamine (PE). This PE can then undergo N-acylation of its ethanolamine headgroup, catalyzed by phospholipase A1, which transfers an additional acyl group (often saturated) from an acyl-CoA to form 1-Acyl-sn-glycero-3-phosphoethanolamine (N-acyl-PE). At this point, the N-acyl-PE molecule may function as a membrane-associated signaling or structural lipid. However, it can also be routed back into central metabolism. Glycerophosphoryl diester phosphodiesterase hydrolyzes the compound to yield 1-acyl-sn-glycerol 3-phosphate, ethanolamine, and a proton. The liberated ethanolamine is further catabolized by ethanolamine ammonia-lyase, which converts it into acetaldehyde and ammonia. Acetaldehyde is then oxidized by acetaldehyde dehydrogenase in the presence of NAD⁺ and Coenzyme A to form acetyl-CoA, a core metabolic intermediate that feeds directly into the TCA cycle or glycolysis via the acetyl-CoA.